Cysteine Metabolism in Bacteroides thetaiotaomicron VPI 5482
Subsystem of EMBL GEMs Bacteroides thetaiotaomicron VPI 5482, a genome-scale metabolic model of Bacteroides thetaiotaomicron VPI 5482. It holds 9 reactions and 19 genes.
The model file names no subsystems; reactions are grouped by the subsystem or pathway that their identifiers have in BiGG, VMH, KEGG or MetaCyc, so a group may be only a fragment of its pathway.

reaction | equation | compartment | EC | gene rule | PMID
Alanyl aminopeptidase (cys-gly) | Cys-Gly + H2O -> L-Cysteine + Glycine | cytosol | 3.4.13.18 | NP_810528.1 or NP_812956.1 | -
Cysteine Desulfhydrase | L-Cysteine + H2O -> Hydrogen sulfide + Ammonium + Pyruvate | cytosol | 4.4.1.8 | NP_810405.1 | -
Cysteine synthase | O-Acetyl-L-serine + Hydrogen sulfide -> Acetate + L-Cysteine + H+ | cytosol | 2.5.1.65 | NP_810765.1 or NP_811992.1 | -
Cysteine transaminase | 2-Oxoglutarate + L-Cysteine <-> L-Glutamate + Mercaptopyruvate | cytosol | 2.6.1.3 | NP_812846.1 | -
Sulfate adenyltransferase | ATP + GTP + H2O + Sulfate -> Adenosine 5'-phosphosulfate + GDP + Phosphate + Diphosphate | cytosol | 2.7.7.4 | NP_811652.1 or (NP_809327.1 and NP_809328.1) or (NP_809327.1 and NP_810642.1) | -
Adenylyl-sulfate kinase | Adenosine 5'-phosphosulfate + ATP -> ADP + H+ + 3'-Phosphoadenylyl sulfate | cytosol | 2.7.1.25 | NP_809326.1 or NP_809527.1 | -
Phosphoadenylyl-sulfate reductase (thioredoxin) | 3'-Phosphoadenylyl sulfate + Reduced thioredoxin -> 2 H+ + Adenosine 3',5'-bisphosphate + Sulfite + Oxidized thioredoxin | cytosol | 1.8.4.8 | NP_809131.1 or NP_811142.1 or NP_811224.1 | -
3',5'-bisphosphate nucleotidase | H2O + Adenosine 3',5'-bisphosphate -> AMP + Phosphate | cytosol | 3.1.3.7 | NP_809324.1 or NP_812914.1 | -
Serine O-acetyltransferase | Acetyl-CoA + L-Serine <-> O-Acetyl-L-serine + CoA | cytosol | 2.3.1.30 | NP_809306.1 or NP_812168.1 | -

Genes: NP_809326.1, NP_809527.1, NP_810528.1, NP_812956.1, NP_809324.1, NP_812914.1, NP_810405.1, NP_810765.1, NP_811992.1, NP_812846.1, NP_809131.1, NP_811142.1, NP_811224.1, NP_811652.1, NP_809327.1, NP_809328.1, NP_810642.1, NP_809306.1, NP_812168.1